Phosphatidylcholine Biosynthesis PC(16:1(9Z)/18:3(6Z,9Z,12Z)) (SMP0080545, PW081561)

Organism: Bos taurus
Category: Metabolic
Propagated by homology from PW015212

Summary
Phosphatidylcholines (PC) are a class of phospholipids that incorporate a phosphocholine headgroup into a diacylglycerol backbone. They are the most abundant phospholipid in eukaryotic cell membranes and has both structural and signalling roles. In eukaryotes, there exist two phosphatidylcholine biosynthesis pathways: the Kennedy pathway and the methylation pathway. The Kennedy pathway begins with the direct phosphorylation of free choline into phosphocholine followed by conversion into CDP-choline and subsequently phosphatidylcholine. It is the major synthesis route in animals. The methylation pathway involves the 3 successive methylations of phosphatidylethanolamine to form phosphatidylcholine. The first reaction of the Kennedy pathway involves the cytosol-localized enzyme choline/ethanolamine kinase catalyzing the conversion of choline into phosphocholine. Second, choline-phosphate cytidylyltransferase, localized to the endoplasmic reticulum membrane, catalyzes the conversion of phosphocholine to CDP-choline. Last, choline/ethanolaminephosphotransferase catalyzes phosphatidylcholine biosynthesis from CDP-choline. It requires either magnesium or manganese ions as cofactors. A parallel Kennedy pathway forms phosphatidylethanolamine from ethanolamine - the only difference being a different enzyme, ethanolamine-phosphate cytidylyltransferase, catalyzing the second step. Phosphatidylethanolamine is also synthesized from phosphatidylserine in the mitochondrial membrane by phosphatidylserine decarboxylase. Phosphatidylethanolamine funnels into the methylation pathway in which phosphatidylethanolamine N-methyltransferase (PEMT) then catalyzes three sequential N-methylation steps to convert phosphatidylethanolamine to phosphatidylcholine. PEMT uses S-adenosyl-L-methionine as a methyl donor.

Steps
1. Ethanolamine + Adenosine triphosphate => Adenosine diphosphate + Hydrogen Ion + O-Phosphoethanolamine; catalysed by Choline kinase alpha (CHKA); EC 2.7.1.82
2. Cytidine triphosphate + O-Phosphoethanolamine => CDP-Ethanolamine + Pyrophosphate; catalysed by Ethanolamine-phosphate cytidylyltransferase (PCYT2); EC 2.7.7.14
3. CDP-Ethanolamine + DG(16:1(9Z)/18:3(6Z,9Z,12Z)/0:0) => Cytidine monophosphate + PE(16:1(9Z)/18:3(6Z,9Z,12Z)); catalysed by Ethanolaminephosphotransferase 1 (SELENOI)
4. Transport: PE(16:1(9Z)/18:3(6Z,9Z,12Z)) [Mitochondrial Inner Membrane] => PE(16:1(9Z)/18:3(6Z,9Z,12Z)) [Mitochondrial membrane]
5. Transport: PE(16:1(9Z)/18:3(6Z,9Z,12Z)) [Endoplasmic Reticulum Membrane] => PE(16:1(9Z)/18:3(6Z,9Z,12Z)) [Mitochondrial membrane]
6. PE(16:1(9Z)/18:3(6Z,9Z,12Z)) + S-Adenosylmethionine => S-Adenosylhomocysteine + PE-NMe(16:1(9Z)/18:3(6Z,9Z,12Z)); catalysed by Phosphatidylethanolamine N-methyltransferase (PEMT)
7. PE-NMe(16:1(9Z)/18:3(6Z,9Z,12Z)) + S-Adenosylmethionine => S-Adenosylhomocysteine + PE-NMe2(16:1(9Z)/18:3(6Z,9Z,12Z)); catalysed by Phosphatidylethanolamine N-methyltransferase (PEMT); EC 2.1.1.71
8. PE-NMe2(16:1(9Z)/18:3(6Z,9Z,12Z)) + S-Adenosylmethionine => S-Adenosylhomocysteine + PC(16:1(9Z)/18:3(6Z,9Z,12Z)); catalysed by Phosphatidylethanolamine N-methyltransferase (PEMT); EC 2.1.1.71
9. Transport: PC(16:1(9Z)/18:3(6Z,9Z,12Z)) [Endoplasmic Reticulum Membrane] => PC(16:1(9Z)/18:3(6Z,9Z,12Z)) [Mitochondrial membrane]
10. Choline + Adenosine triphosphate => Adenosine diphosphate + Phosphorylcholine; catalysed by Choline kinase alpha (CHKA)
11. Cytidine triphosphate + Phosphorylcholine => CDP-Choline + Pyrophosphate; catalysed by Ethanolamine-phosphate cytidylyltransferase (PCYT2); EC 2.7.7.15
12. CDP-Choline + DG(16:1(9Z)/18:3(6Z,9Z,12Z)/0:0) => Cytidine monophosphate + Hydrogen Ion + PC(16:1(9Z)/18:3(6Z,9Z,12Z)); catalysed by Ethanolaminephosphotransferase 1 (SELENOI)
13. PS(16:1(9Z)/18:3(6Z,9Z,12Z)) => Carbon dioxide + PE(16:1(9Z)/18:3(6Z,9Z,12Z)); catalysed by Phosphatidylserine decarboxylase proenzyme, mitochondrial (PISD)

Proteins
Phosphatidylethanolamine N-methyltransferase (PEMT, Q7YRH6); Phosphatidylserine decarboxylase proenzyme, mitochondrial (PISD, Q58DH2); Ethanolamine-phosphate cytidylyltransferase (PCYT2, Q5EA75); Choline kinase alpha (CHKA, F1MI39); Ethanolaminephosphotransferase 1 (SELENOI, Q17QM4)

Metabolites
Adenosine diphosphate; Adenosine triphosphate; CDP-Choline; CDP-Ethanolamine; Carbon dioxide; Choline; Cytidine monophosphate; Cytidine triphosphate; DG(16:1(9Z)/18:3(6Z,9Z,12Z)/0:0); Ethanolamine; Hydrogen Ion; O-Phosphoethanolamine; PC(16:1(9Z)/18:3(6Z,9Z,12Z)); PE(16:1(9Z)/18:3(6Z,9Z,12Z)); PE-NMe(16:1(9Z)/18:3(6Z,9Z,12Z)); PE-NMe2(16:1(9Z)/18:3(6Z,9Z,12Z)); PS(16:1(9Z)/18:3(6Z,9Z,12Z)); Phosphorylcholine; Pyrophosphate; S-Adenosylhomocysteine; S-Adenosylmethionine